. (ModelSEED/MicrobiomeNotebooks): Valine, leucine and isoleucine biosynthesis
Organism: [Clostridium] scindens ATCC 35704
13 reactions and 12 genes.
The model file names no subsystems; reactions are grouped by the subsystem or pathway that their identifiers have in BiGG, VMH, KEGG or MetaCyc, so a group may be only a fragment of its pathway.

1. (R)-2,3-Dihydroxy-3-methylpentanoate:NADP+ oxidoreductase (isomerizing) (rxn03435_c0), EC 1.1.1.86
   NADP + 2,3-Dihydroxy-3-methylvalerate <=> NADPH + H+ + (R)-3-Hydroxy-3-methyl-2-oxopentanoate  (cytosol)
   Genes: AHPNMI_09670 or AHPNMI_09670 or AHPNMI_09670

2. (S)-2-Aceto-2-hydroxybutanoate:NADP+ oxidoreductase (isomerizing) (rxn03436_c0), EC 1.1.1.86, 5.4.99.3
   2-Aceto-2-hydroxybutanoate <=> (R)-3-Hydroxy-3-methyl-2-oxopentanoate  (cytosol)
   Genes: AHPNMI_09670 or AHPNMI_09670 or AHPNMI_09670

3. 3-Isopropylmalate hydro-lyase (rxn02811_c0), EC 4.2.1.33
   3-Isopropylmalate <=> H2O + 2-Isopropylmaleate  (cytosol)
   Genes: AHPNMI_13240 and AHPNMI_13245

4. 2-Isopropylmalate hydro-lyase (rxn02789_c0), EC 4.2.1.33
   2-Isopropylmalate <=> H2O + 2-Isopropylmaleate  (cytosol)
   Genes: AHPNMI_13240 or AHPNMI_13245

5. 3-Isopropylmalate:NAD+ oxidoreductase (rxn03062_c0), EC 1.1.1.85
   NAD + 3-Isopropylmalate <=> NADH + H+ + 2-isopropyl-3-oxosuccinate  (cytosol)
   Genes: AHPNMI_08185 or AHPNMI_12285

6. 2-Oxo-4-methyl-3-carboxypentanoate decarboxylation (rxn01208_c0)
   H+ + 2-isopropyl-3-oxosuccinate => CO2 + 4MOP  (cytosol)

7. (R)-2,3-Dihydroxy-3-methylpentanoate hydro-lyase (rxn03437_c0), EC 4.2.1.9
   2,3-Dihydroxy-3-methylvalerate => H2O + 3MOP  (cytosol)
   Genes: AHPNMI_08190

8. (2R,3S)-3-methylmalate:NAD+ oxidoreductase (rxn00735_c0), EC 1.1.1.85
   NADH + CO2 + 2-Oxobutyrate <=> NAD + D-erythro-3-Methylmalate  (cytosol)
   Genes: AHPNMI_08185 or AHPNMI_12285

9. (R)-2,3-Dihydroxy-3-methylbutanoate:NADP+ oxidoreductase (isomerizing) (rxn03068_c0), EC 1.1.1.86
   NADP + 2,3-Dihydroxy-isovalerate <=> NADPH + H+ + 2-Oxo-3-hydroxyisovalerate  (cytosol)
   Genes: AHPNMI_09670 or AHPNMI_09670 or AHPNMI_09670

10. pyruvate:2-oxobutanoate acetaldehydetransferase (decarboxylating) (rxn08043_c0), EC 2.2.1.6
   Pyruvate + H+ + 2-Oxobutyrate => CO2 + 2-Aceto-2-hydroxybutanoate  (cytosol)
   Genes: (AHPNMI_09675 or AHPNMI_10925) and (AHPNMI_08195 or AHPNMI_10930)

11. pyruvate:pyruvate acetaldehydetransferase (decarboxylating) (rxn15021_c0), EC 2.2.1.6, 4.1.3.18
   2 Pyruvate + H+ => CO2 + (2S)-2-hydroxy-2-methyl-3-oxobutanoate  (cytosol)
   Genes: (AHPNMI_09675 or AHPNMI_10925) and (AHPNMI_08195 or AHPNMI_10930)

12. (R)-2,3-Dihydroxy-3-methylbutanoate hydro-lyase (rxn15467_c0), EC 4.2.1.9
   (2R)-2,3-dihydroxy-3-methylbutanoate => H2O + 3-Methyl-2-oxobutanoate  (cytosol)
   Genes: AHPNMI_08190

13. acetyl-CoA:3-methyl-2-oxobutanoate C-acetyltransferase (thioester-hydrolysing, carboxymethyl-forming) (rxn00902_c0), EC 2.3.3.13, 4.1.3.12
   H2O + Acetyl-CoA + 3-Methyl-2-oxobutanoate => CoA + H+ + 2-Isopropylmalate  (cytosol)
   Genes: AHPNMI_08575 or AHPNMI_10045

Genes: AHPNMI_08575, AHPNMI_10045, AHPNMI_09670, AHPNMI_13240, AHPNMI_13245, AHPNMI_08185, AHPNMI_12285, AHPNMI_08190, AHPNMI_09675, AHPNMI_10925, AHPNMI_08195, AHPNMI_10930